One subsystem of AGORA 1.03 Staphylococcus pettenkoferi VCU012, a genome-scale metabolic model of Staphylococcus pettenkoferi VCU012: 13 reactions and 9 genes.

- ATP + NAD+ → ADP + H+ + NADP+ in the cytosol. NAD Kinase (EC 2.7.1.23), encoded by g.28242.CDS.965.
- dTTP + NAD+ → dTDP + H+ + NADP+ in the cytosol. NAD kinase (dTTP) (EC 2.7.1.23), encoded by g.28242.CDS.965.
- ATP + H+ + NMN → NAD+ + Diphosphate in the cytosol. nicotinamide-nucleotide adenylyltransferase (EC 2.7.7.1, 2.7.7.18), encoded by g.28242.CDS.677.
- ADP + H+ + NMN → ATP + N-Ribosylnicotinamide in the cytosol. NMN phosphatase, encoded by g.28242.CDS.942.
- phosphate + N-Ribosylnicotinamide ⇌ H+ + Nicotinamide + alpha-D-Ribose 1-phosphate in the cytosol. Purine-Nucleoside Phosphorylase (EC 2.4.2, 2.4.2.1), encoded by g.28242.CDS.518.
- H2O + Nicotinamide → Nicotinate + Ammonium in the cytosol. nicotinamidase (EC 3.5.1.19), encoded by g.28242.CDS.1974.
- H+ + Nicotinate + 5-Phospho-alpha-D-ribose 1-diphosphate → Nicotinate D-ribonucleotide + Diphosphate in the cytosol. NAPRTase (EC 2.4.2.11), encoded by g.28242.CDS.2277.
- ATP + H+ + Nicotinate D-ribonucleotide → Deamino-NAD+ + Diphosphate in the cytosol. Nicotinate-Nucleotide Adenylyltransferase (EC 2.7.7.1, 2.7.7.18), encoded by 904314.5.peg.181.
- ATP + Deamino-NAD+ + Ammonium → AMP + H+ + NAD+ + Diphosphate in the cytosol. NAD synthase (nh3) (EC 6.3.1.5, 6.3.5.1), encoded by 904314.5.peg.2069.
- ATP + Deamino-NAD+ + L-glutamine + H2O → AMP + L-glutamate(1-) + H+ + NAD+ + Diphosphate in the cytosol. NAD Synthase (Glutamine-Hydrolysing) (EC 6.3.5.1), no gene assigned.
- 5,6-Dimethylbenzimidazole + Nicotinate D-ribonucleotide → N1-(5-Phospho-alpha-D-ribosyl)-5,6-dimethylbenzimidazole + H+ + Nicotinate in the cytosol. Nicotinate-nucleotide dimethylbenzimidazole phosphoribosyltransferase (EC 2.4.2.21), encoded by unknown gene.
- H+ + Nicotinate + alpha-D-Ribose 1-phosphate ⇌ Nicotinate D-ribonucleoside + phosphate in the cytosol. nucleotide phosphatase (EC 2.4.2.1), encoded by g.28242.CDS.518.
- 2 H+ + 5-Phospho-alpha-D-ribose 1-diphosphate + quinolinate(2-) → CO2 + Nicotinate D-ribonucleotide + Diphosphate in the cytosol. Nicotinate-Nucleotide Diphosphorylase (Carboxylating) (EC 2.4.2.19), encoded by g.28242.CDS.1141.

Genes: g.28242.CDS.965, 904314.5.peg.2069, g.28242.CDS.2277, g.28242.CDS.677, g.28242.CDS.942, g.28242.CDS.1974, 904314.5.peg.181, g.28242.CDS.1141, g.28242.CDS.518

Subsystem: NAD metabolism